Generic genome-scale metabolic model of Homo sapiens (QuantitativeBiology/ai-hackathon-humangem): Carnitine shuttle (mitochondrial)
Organism: Homo sapiens
112 reactions and 7 genes.

1. carnitine O-acetyltransferase (O-butanoylcarnitine) (MAR00161), EC 2.3.1.7
   CoA + O-butanoylcarnitine <=> butyryl-CoA + L-carnitine  (mitochondria)
   Genes: CRAT or CPT2
   Evidence: PMID 12133002, 4475632, 5810070

2. solute carrier (L-carnitine) (MAR00160)
   L-carnitine [cytosol] + O-butanoylcarnitine [mitochondria] <=> L-carnitine [mitochondria] + O-butanoylcarnitine [cytosol]
   Genes: SLC25A20
   Evidence: PMID 14598172, 18406340, 6361812, 8132483, 1735445, 1988962, 2351134, 2355017, 7892212

3. solute carrier (L-carnitine) (MAR00162)
   L-carnitine [mitochondria] + L-octanoylcarnitine [cytosol] <=> L-carnitine [cytosol] + L-octanoylcarnitine [mitochondria]
   Genes: SLC25A20
   Evidence: PMID 14598172, 18406340, 6361812, 8132483, 1735445, 1988962, 2351134, 2355017, 7892212

4. solute carrier (L-carnitine) (MAR02596)
   L-carnitine [cytosol] + O-propanoylcarnitine [mitochondria] <=> L-carnitine [mitochondria] + O-propanoylcarnitine [cytosol]
   Genes: SLC25A20
   Evidence: PMID 14598172, 18406340, 6361812, 8132483, 1735445, 1988962, 2351134, 2355017, 7892212

5. Octanoyl-CoA:L-carnitine O-octanoyltransferase (MAR00163), EC 2.3.1.137
   CoA + L-octanoylcarnitine <=> L-carnitine + octanoyl-CoA  (mitochondria)
   Genes: CROT
   Evidence: PMID 1735445, 1988962, 2355017, 6361812, 7892212

6. solute carrier (L-carnitine) (MAR02592)
   L-carnitine [mitochondria] + O-acetylcarnitine [cytosol] => L-carnitine [cytosol] + O-acetylcarnitine [mitochondria]
   Genes: SLC25A20
   Evidence: PMID 14598172, 18406340, 6361812, 8132483, 1735445, 1988962, 2351134, 2355017, 7892212

7. solute carrier (dodecanoylcarnitine) (MAR02603)
   dodecanoylcarnitine [mitochondria] + L-carnitine [cytosol] <=> dodecanoylcarnitine [cytosol] + L-carnitine [mitochondria]
   Genes: SLC25A20 or SLC22A4

8. Acetyl-CoA:carnitine O-acetyltransferase (MAR02593), EC 2.3.1.7
   CoA + O-acetylcarnitine <=> acetyl-CoA + L-carnitine  (mitochondria)
   Genes: CRAT or CPT2
   Evidence: PMID 14598172, 2351134, 6361812, 8132483

9. carnitine O-acetyltransferase (O-propanoylcarnitine) (MAR02598), EC 2.3.1.7
   CoA + O-propanoylcarnitine <=> L-carnitine + propanoyl-CoA  (mitochondria)
   Genes: CRAT or CPT2
   Evidence: PMID 12133002, 4475632, 5810070

10. solute carrier (L-carnitine) (MAR02600)
   L-carnitine [mitochondria] + malonyl-carnitine [cytosol] => L-carnitine [cytosol] + malonyl-carnitine [mitochondria]
   Genes: SLC22A1 or SLC25A20 or SLC22A4
   Evidence: PMID 14598172, 18406340, 6361812, 8132483, 1735445, 1988962, 2351134, 2355017, 7892212

11. solute carrier (L-carnitine) (MAR02606)
   L-carnitine [cytosol] + tridecanoylcarnitine [mitochondria] <=> L-carnitine [mitochondria] + tridecanoylcarnitine [cytosol]
   Genes: SLC25A20 or SLC22A4

12. palmitoyl-CoA:L-carnitine O-palmitoyltransferase (MAR02601), EC 2.3.1.7
   CoA + malonyl-carnitine <=> L-carnitine + malonyl-CoA  (mitochondria)
   Genes: CRAT or CPT2
   Evidence: PMID 1735445, 1988962, 2355017, 6361812, 7892212

13. carnitine O-acetyltransferase (dodecanoylcarnitine) (MAR02604), EC 2.3.1.7
   CoA + dodecanoylcarnitine <=> lauroyl-CoA + L-carnitine  (mitochondria)
   Genes: CRAT or CPT2

14. carnitine O-acetyltransferase (tridecanoylcarnitine) (MAR02607), EC 2.3.1.7
   CoA + tridecanoylcarnitine <=> L-carnitine + tridecanoyl-CoA  (mitochondria)
   Genes: CRAT or CPT2

15. solute carrier (L-carnitine) (MAR02609)
   L-carnitine [cytosol] + tetradecanoylcarnitine [mitochondria] <=> L-carnitine [mitochondria] + tetradecanoylcarnitine [cytosol]
   Genes: SLC22A1 or SLC25A20 or SLC22A4

16. carnitine O-acetyltransferase (tetradecanoylcarnitine) (MAR02610), EC 2.3.1.7
   CoA + tetradecanoylcarnitine <=> L-carnitine + myristoyl-CoA  (mitochondria)
   Genes: CRAT or CPT2

17. solute carrier (L-carnitine) (MAR02612)
   L-carnitine [cytosol] + tetradecenoylcarnitine(5) [mitochondria] <=> L-carnitine [mitochondria] + tetradecenoylcarnitine(5) [cytosol]
   Genes: SLC22A1 or SLC25A20 or SLC22A4

18. carnitine O-acetyltransferase ((9E)-tetradecenoyl-CoA) (MAR02613), EC 2.3.1.7
   (9E)-tetradecenoyl-CoA + L-carnitine <=> CoA + tetradecenoylcarnitine(5)  (mitochondria)
   Genes: CRAT or CPT2

19. solute carrier (L-carnitine) (MAR02616)
   L-carnitine [cytosol] + tetradecenoylcarnitine(7) [mitochondria] <=> L-carnitine [mitochondria] + tetradecenoylcarnitine(7) [cytosol]
   Genes: SLC22A1 or SLC25A20 or SLC22A4

20. carnitine O-acetyltransferase ((7Z)-tetradecenoyl-CoA) (MAR02618), EC 2.3.1.7
   (7Z)-tetradecenoyl-CoA + L-carnitine <=> CoA + tetradecenoylcarnitine(7)  (mitochondria)
   Genes: CRAT or CPT2

21. solute carrier (L-carnitine) (MAR02621)
   L-carnitine [cytosol] + tetradecenoylcarnitine(9) [mitochondria] <=> L-carnitine [mitochondria] + tetradecenoylcarnitine(9) [cytosol]
   Genes: SLC22A1 or SLC25A20 or SLC22A4

22. carnitine O-acetyltransferase (5-tetradecenoyl-CoA) (MAR02622), EC 2.3.1.7
   5-tetradecenoyl-CoA + L-carnitine <=> CoA + tetradecenoylcarnitine(9)  (mitochondria)
   Genes: CRAT or CPT2

23. solute carrier (L-carnitine) (MAR02624)
   L-carnitine [cytosol] + pentadecanoylcarnitine [mitochondria] <=> L-carnitine [mitochondria] + pentadecanoylcarnitine [cytosol]
   Genes: SLC22A1 or SLC25A20 or SLC22A4

24. carnitine O-acetyltransferase (pentadecanoylcarnitine) (MAR02625), EC 2.3.1.7
   CoA + pentadecanoylcarnitine <=> L-carnitine + pentadecanoyl-CoA  (mitochondria)
   Genes: CRAT or CPT2

25. solute carrier (L-carnitine) (MAR02629)
   L-carnitine [cytosol] + L-palmitoylcarnitine [mitochondria] <=> L-carnitine [mitochondria] + L-palmitoylcarnitine [cytosol]
   Genes: SLC22A1 or SLC25A20 or SLC22A4
   Evidence: PMID 14598172, 18406340, 6361812, 8132483, 1735445, 1988962, 2351134, 2355017, 7892212, 9399886, 10215651, 15107849, 16729965

26. palmitoyl-CoA:L-carnitine O-palmitoyltransferase (MAR02630), EC 2.3.1.7
   CoA + L-palmitoylcarnitine <=> L-carnitine + palmitoyl-CoA  (mitochondria)
   Genes: CRAT or CPT2
   Evidence: PMID 1735445, 1988962, 2355017, 6361812, 7892212, 7711730

27. solute carrier (hexadecenoylcarnitine(9)) (MAR02634)
   hexadecenoylcarnitine(9) [mitochondria] + L-carnitine [cytosol] <=> hexadecenoylcarnitine(9) [cytosol] + L-carnitine [mitochondria]
   Genes: SLC22A1 or SLC25A20 or SLC22A4

28. carnitine O-acetyltransferase (7-hexadecenoyl-CoA) (MAR02635), EC 2.3.1.7
   7-hexadecenoyl-CoA + L-carnitine <=> CoA + hexadecenoylcarnitine(9)  (mitochondria)
   Genes: CRAT or CPT2

29. solute carrier (L-carnitine) (MAR02638)
   L-carnitine [cytosol] + palmitoleoyl-carnitine [mitochondria] <=> L-carnitine [mitochondria] + palmitoleoyl-carnitine [cytosol]
   Genes: SLC22A1 or SLC25A20 or SLC22A4
   Evidence: PMID 14598172, 18406340, 6361812, 8132483, 1735445, 1988962, 2351134, 2355017, 7892212

30. palmitoyl-CoA:L-carnitine O-palmitoyltransferase (MAR02640), EC 2.3.1.7
   CoA + palmitoleoyl-carnitine <=> L-carnitine + palmitoleoyl-CoA  (mitochondria)
   Genes: CRAT or CPT2
   Evidence: PMID 1735445, 1988962, 2355017, 6361812, 7892212

31. solute carrier (heptadecanoylcarnitine) (MAR02644)
   heptadecanoylcarnitine [mitochondria] + L-carnitine [cytosol] <=> heptadecanoylcarnitine [cytosol] + L-carnitine [mitochondria]
   Genes: SLC25A20 or SLC22A4

32. carnitine O-acetyltransferase (heptadecanoylcarnitine) (MAR02646), EC 2.3.1.7
   CoA + heptadecanoylcarnitine <=> heptadecanoyl-CoA + L-carnitine  (mitochondria)
   Genes: CRAT or CPT2

33. solute carrier (heptadecenoylcarnitine(7)) (MAR02649)
   heptadecenoylcarnitine(7) [mitochondria] + L-carnitine [cytosol] <=> heptadecenoylcarnitine(7) [cytosol] + L-carnitine [mitochondria]
   Genes: SLC22A1 or SLC25A20 or SLC22A4

34. carnitine O-acetyltransferase ((10Z)-heptadecenoyl-CoA) (MAR02650), EC 2.3.1.7
   (10Z)-heptadecenoyl-CoA + L-carnitine <=> CoA + heptadecenoylcarnitine(7)  (mitochondria)
   Genes: CRAT or CPT2

35. solute carrier (heptadecenoylcarnitine(8)) (MAR02652)
   heptadecenoylcarnitine(8) [mitochondria] + L-carnitine [cytosol] <=> heptadecenoylcarnitine(8) [cytosol] + L-carnitine [mitochondria]
   Genes: SLC22A1 or SLC25A20 or SLC22A4

36. carnitine O-acetyltransferase (9-heptadecenoyl-CoA) (MAR02653), EC 2.3.1.7
   9-heptadecenoyl-CoA + L-carnitine <=> CoA + heptadecenoylcarnitine(8)  (mitochondria)
   Genes: CRAT or CPT2

37. solute carrier (L-carnitine) (MAR02655)
   L-carnitine [cytosol] + stearoylcarnitine [mitochondria] <=> L-carnitine [mitochondria] + stearoylcarnitine [cytosol]
   Genes: SLC25A20 or SLC22A4
   Evidence: PMID 10215651, 15107849, 16729965

38. carnitine O-acetyltransferase (stearoylcarnitine) (MAR02656), EC 2.3.1.7
   CoA + stearoylcarnitine <=> L-carnitine + stearoyl-CoA  (mitochondria)
   Genes: CRAT or CPT2

39. solute carrier (L-carnitine) (MAR02658)
   L-carnitine [cytosol] + octadecenoylcarnitine(5) [mitochondria] <=> L-carnitine [mitochondria] + octadecenoylcarnitine(5) [cytosol]
   Genes: SLC22A1 or SLC25A20 or SLC22A4

40. carnitine O-acetyltransferase ((13Z)-octadecenoyl-CoA) (MAR02659), EC 2.3.1.7
   (13Z)-octadecenoyl-CoA + L-carnitine <=> CoA + octadecenoylcarnitine(5)  (mitochondria)
   Genes: CRAT or CPT2

41. solute carrier (L-carnitine) (MAR02661)
   L-carnitine [cytosol] + (11Z)-octadecenoylcarnitine [mitochondria] <=> L-carnitine [mitochondria] + (11Z)-octadecenoylcarnitine [cytosol]
   Genes: SLC22A1 or SLC25A20 or SLC22A4

42. carnitine O-acetyltransferase (octadecenoylcarnitine(7)) (MAR02662), EC 2.3.1.7
   CoA + (11Z)-octadecenoylcarnitine <=> cis-vaccenoyl-CoA + L-carnitine  (mitochondria)
   Genes: CRAT or CPT2

43. solute carrier (L-carnitine) (MAR02664)
   L-carnitine [cytosol] + L-oleoylcarnitine [mitochondria] <=> L-carnitine [mitochondria] + L-oleoylcarnitine [cytosol]
   Genes: SLC22A1 or SLC25A20 or SLC22A4
   Evidence: PMID 14598172, 18406340, 6361812, 8132483, 1735445, 1988962, 2351134, 2355017, 7892212

44. carnitine O-acetyltransferase (L-oleoylcarnitine) (MAR02665), EC 2.3.1.7
   CoA + L-oleoylcarnitine <=> L-carnitine + oleoyl-CoA  (mitochondria)
   Genes: CRAT or CPT2
   Evidence: PMID 1735445, 1988962, 2355017, 6361812, 7892212

45. solute carrier ((9E)-octadecenoylcarnitine) (MAR02667)
   (9E)-octadecenoylcarnitine [cytosol] + L-carnitine [mitochondria] <=> (9E)-octadecenoylcarnitine [mitochondria] + L-carnitine [cytosol]
   Genes: SLC22A1 or SLC25A20 or SLC22A4

46. carnitine O-acetyltransferase ((9E)-octadecenoyl-CoA) (MAR02668), EC 2.3.1.7
   (9E)-octadecenoyl-CoA + L-carnitine <=> (9E)-octadecenoylcarnitine + CoA  (mitochondria)
   Genes: CRAT or CPT2

47. solute carrier (L-carnitine) (MAR02670)
   L-carnitine [cytosol] + (7Z)-octadecenoylcarnitine [mitochondria] <=> L-carnitine [mitochondria] + (7Z)-octadecenoylcarnitine [cytosol]
   Genes: SLC22A1 or SLC25A20 or SLC22A4

48. carnitine O-acetyltransferase ((7Z)-octadecenoyl-CoA) (MAR02671), EC 2.3.1.7
   (7Z)-octadecenoyl-CoA + L-carnitine <=> CoA + (7Z)-octadecenoylcarnitine  (mitochondria)
   Genes: CRAT or CPT2

49. solute carrier ((6Z,9Z)-octadecadienoylcarnitine) (MAR02673)
   (6Z,9Z)-octadecadienoylcarnitine [cytosol] + L-carnitine [mitochondria] <=> (6Z,9Z)-octadecadienoylcarnitine [mitochondria] + L-carnitine [cytosol]
   Genes: SLC22A1 or SLC25A20 or SLC22A4

50. carnitine O-acetyltransferase ((6Z,9Z)-octadecadienoyl-CoA) (MAR02674), EC 2.3.1.7
   (6Z,9Z)-octadecadienoyl-CoA + L-carnitine <=> (6Z,9Z)-octadecadienoylcarnitine + CoA  (mitochondria)
   Genes: CRAT or CPT2

51. solute carrier (L-carnitine) (MAR02676)
   L-carnitine [cytosol] + nonadecanoylcarnitine [mitochondria] <=> L-carnitine [mitochondria] + nonadecanoylcarnitine [cytosol]
   Genes: SLC25A20 or SLC22A4

52. carnitine O-acetyltransferase (nonadecanoylcarnitine) (MAR02677), EC 2.3.1.7
   CoA + nonadecanoylcarnitine <=> L-carnitine + nonadecanoyl-CoA  (mitochondria)
   Genes: CRAT or CPT2

53. solute carrier (eicosanoylcarnitine) (MAR02679)
   eicosanoylcarnitine [mitochondria] + L-carnitine [cytosol] <=> eicosanoylcarnitine [cytosol] + L-carnitine [mitochondria]
   Genes: SLC22A1 or SLC25A20 or SLC22A4

54. carnitine O-acetyltransferase (eicosanoylcarnitine) (MAR02680), EC 2.3.1.7
   CoA + eicosanoylcarnitine <=> eicosanoyl-CoA + L-carnitine  (mitochondria)
   Genes: CRAT or CPT2

55. solute carrier (eicosenoylcarnitine(7)) (MAR02682)
   eicosenoylcarnitine(7) [mitochondria] + L-carnitine [cytosol] <=> eicosenoylcarnitine(7) [cytosol] + L-carnitine [mitochondria]
   Genes: SLC22A1 or SLC25A20 or SLC22A4

56. carnitine O-acetyltransferase ((13Z)-eicosenoyl-CoA) (MAR02683), EC 2.3.1.7
   (13Z)-eicosenoyl-CoA + L-carnitine <=> CoA + eicosenoylcarnitine(7)  (mitochondria)
   Genes: CRAT or CPT2

57. solute carrier (eicosenoylcarnitine(9)) (MAR02685)
   eicosenoylcarnitine(9) [mitochondria] + L-carnitine [cytosol] <=> eicosenoylcarnitine(9) [cytosol] + L-carnitine [mitochondria]
   Genes: SLC22A1 or SLC25A20 or SLC22A4

58. carnitine O-acetyltransferase ((11Z)-eicosenoyl-CoA) (MAR02686), EC 2.3.1.7
   (11Z)-eicosenoyl-CoA + L-carnitine <=> CoA + eicosenoylcarnitine(9)  (mitochondria)
   Genes: CRAT or CPT2

59. solute carrier (eicosenoylcarnitine(11)) (MAR02688)
   eicosenoylcarnitine(11) [mitochondria] + L-carnitine [cytosol] <=> eicosenoylcarnitine(11) [cytosol] + L-carnitine [mitochondria]
   Genes: SLC22A1 or SLC25A20 or SLC22A4

60. carnitine O-acetyltransferase (9-eicosenoyl-CoA) (MAR02689), EC 2.3.1.7
   9-eicosenoyl-CoA + L-carnitine <=> CoA + eicosenoylcarnitine(11)  (mitochondria)
   Genes: CRAT or CPT2

61. solute carrier ((8Z,11Z)-eicosadienoylcarnitine) (MAR02691)
   (8Z,11Z)-eicosadienoylcarnitine [cytosol] + L-carnitine [mitochondria] <=> (8Z,11Z)-eicosadienoylcarnitine [mitochondria] + L-carnitine [cytosol]
   Genes: SLC22A1 or SLC25A20 or SLC22A4

62. carnitine O-acetyltransferase ((8Z,11Z)-eicosadienoyl-CoA) (MAR02692), EC 2.3.1.7
   (8Z,11Z)-eicosadienoyl-CoA + L-carnitine <=> (8Z,11Z)-eicosadienoylcarnitine + CoA  (mitochondria)
   Genes: CRAT or CPT2

63. solute carrier ((5Z,8Z,11Z)-eicosatrienoylcarnitine) (MAR02695)
   (5Z,8Z,11Z)-eicosatrienoylcarnitine [cytosol] + L-carnitine [mitochondria] <=> (5Z,8Z,11Z)-eicosatrienoylcarnitine [mitochondria] + L-carnitine [cytosol]
   Genes: SLC22A1 or SLC25A20 or SLC22A4

64. carnitine O-acetyltransferase ((5Z,8Z,11Z)-eicosatrienoyl-CoA) (MAR02697), EC 2.3.1.7
   (5Z,8Z,11Z)-eicosatrienoyl-CoA + L-carnitine <=> (5Z,8Z,11Z)-eicosatrienoylcarnitine + CoA  (mitochondria)
   Genes: CRAT or CPT2

65. solute carrier (heneicosanoylcarnitine) (MAR02700)
   heneicosanoylcarnitine [mitochondria] + L-carnitine [cytosol] <=> heneicosanoylcarnitine [cytosol] + L-carnitine [mitochondria]
   Genes: SLC22A1 or SLC25A20 or SLC22A4

66. carnitine O-acetyltransferase (heneicosanoylcarnitine) (MAR02701), EC 2.3.1.7
   CoA + heneicosanoylcarnitine <=> heneicosanoyl-CoA + L-carnitine  (mitochondria)
   Genes: CRAT or CPT2

67. solute carrier (docosanoylcarnitine) (MAR02703)
   docosanoylcarnitine [mitochondria] + L-carnitine [cytosol] <=> docosanoylcarnitine [cytosol] + L-carnitine [mitochondria]
   Genes: SLC22A1 or SLC25A20 or SLC22A4

68. carnitine O-acetyltransferase (docosanoylcarnitine) (MAR02704), EC 2.3.1.7
   CoA + docosanoylcarnitine <=> docosanoyl-CoA + L-carnitine  (mitochondria)
   Genes: CRAT or CPT2

69. solute carrier (docosenoylcarnitine) (MAR02706)
   docosenoylcarnitine [mitochondria] + L-carnitine [cytosol] <=> docosenoylcarnitine [cytosol] + L-carnitine [mitochondria]
   Genes: SLC22A1 or SLC25A20 or SLC22A4

70. carnitine O-acetyltransferase ((13Z)-docosenoyl-CoA) (MAR02707), EC 2.3.1.7
   (13Z)-docosenoyl-CoA + L-carnitine <=> CoA + docosenoylcarnitine  (mitochondria)
   Genes: CRAT or CPT2

71. solute carrier (docosenoylcarnitine(11)) (MAR02709)
   docosenoylcarnitine(11) [mitochondria] + L-carnitine [cytosol] <=> docosenoylcarnitine(11) [cytosol] + L-carnitine [mitochondria]
   Genes: SLC22A1 or SLC25A20 or SLC22A4

72. carnitine O-acetyltransferase ((11Z)-docosenoyl-CoA) (MAR02710), EC 2.3.1.7
   (11Z)-docosenoyl-CoA + L-carnitine <=> CoA + docosenoylcarnitine(11)  (mitochondria)
   Genes: CRAT or CPT2

73. solute carrier (L-carnitine) (MAR02712)
   L-carnitine [cytosol] + octadecatrienoylcarnitine [mitochondria] <=> L-carnitine [mitochondria] + octadecatrienoylcarnitine [cytosol]
   Genes: SLC22A1 or SLC25A20 or SLC22A4

74. carnitine O-acetyltransferase (octadecatrienoylcarnitine) (MAR02713), EC 2.3.1.7
   CoA + octadecatrienoylcarnitine <=> L-carnitine + linolenoyl-CoA  (mitochondria)
   Genes: CRAT or CPT2

75. solute carrier ((6Z,9Z,12Z,15Z)-octadecatetraenoylcarnitine) (MAR02715)
   (6Z,9Z,12Z,15Z)-octadecatetraenoylcarnitine [cytosol] + L-carnitine [mitochondria] <=> (6Z,9Z,12Z,15Z)-octadecatetraenoylcarnitine [mitochondria] + L-carnitine [cytosol]
   Genes: SLC22A9 or SLC22A1 or SLC25A20 or SLC22A4

76. carnitine O-acetyltransferase ((6Z,9Z,12Z,15Z)-octadecatetraenoyl-CoA) (MAR02716), EC 2.3.1.7
   (6Z,9Z,12Z,15Z)-octadecatetraenoyl-CoA + L-carnitine <=> (6Z,9Z,12Z,15Z)-octadecatetraenoylcarnitine + CoA  (mitochondria)
   Genes: CRAT or CPT2

77. solute carrier ((8Z,11Z,14Z,17Z)-eicosatetraenoylcarnitine) (MAR02718)
   (8Z,11Z,14Z,17Z)-eicosatetraenoylcarnitine [cytosol] + L-carnitine [mitochondria] <=> (8Z,11Z,14Z,17Z)-eicosatetraenoylcarnitine [mitochondria] + L-carnitine [cytosol]
   Genes: SLC22A1 or SLC25A20 or SLC22A4

78. carnitine O-acetyltransferase ((8Z,11Z,14Z,17Z)-eicosatetraenoyl-CoA) (MAR02719), EC 2.3.1.7
   (8Z,11Z,14Z,17Z)-eicosatetraenoyl-CoA + L-carnitine <=> (8Z,11Z,14Z,17Z)-eicosatetraenoylcarnitine + CoA  (mitochondria)
   Genes: CRAT or CPT2

79. solute carrier ((5Z,8Z,11Z,14Z,17Z)-eicosapentaenoylcarnitine) (MAR02722)
   (5Z,8Z,11Z,14Z,17Z)-eicosapentaenoylcarnitine [cytosol] + L-carnitine [mitochondria] <=> (5Z,8Z,11Z,14Z,17Z)-eicosapentaenoylcarnitine [mitochondria] + L-carnitine [cytosol]
   Genes: SLC22A1 or SLC25A20 or SLC22A4

80. carnitine O-acetyltransferase ((5Z,8Z,11Z,14Z,17Z)-eicosapentaenoyl-CoA) (MAR02724), EC 2.3.1.7
   (5Z,8Z,11Z,14Z,17Z)-eicosapentaenoyl-CoA + L-carnitine <=> (5Z,8Z,11Z,14Z,17Z)-eicosapentaenoylcarnitine + CoA  (mitochondria)
   Genes: CRAT or CPT2

81. solute carrier ((7Z,10Z,13Z,16Z,19Z)-docosapentaenoylcarnitine) (MAR02727)
   (7Z,10Z,13Z,16Z,19Z)-docosapentaenoylcarnitine [cytosol] + L-carnitine [mitochondria] <=> (7Z,10Z,13Z,16Z,19Z)-docosapentaenoylcarnitine [mitochondria] + L-carnitine [cytosol]
   Genes: SLC22A1 or SLC25A20 or SLC22A4

82. carnitine O-acetyltransferase ((7Z,10Z,13Z,16Z,19Z)-docosapentaenoyl-CoA) (MAR02729), EC 2.3.1.7
   (7Z,10Z,13Z,16Z,19Z)-docosapentaenoyl-CoA + L-carnitine <=> (7Z,10Z,13Z,16Z,19Z)-docosapentaenoylcarnitine + CoA  (mitochondria)
   Genes: CRAT or CPT2

83. solute carrier (docosahexaenoylcarnitine) (MAR02731)
   docosahexaenoylcarnitine [mitochondria] + L-carnitine [cytosol] <=> docosahexaenoylcarnitine [cytosol] + L-carnitine [mitochondria]
   Genes: SLC22A1 or SLC25A20 or SLC22A4

84. carnitine O-acetyltransferase ((4Z,7Z,10Z,13Z,16Z,19Z)-docosahexaenoyl-CoA) (MAR02732), EC 2.3.1.7
   (4Z,7Z,10Z,13Z,16Z,19Z)-docosahexaenoyl-CoA + L-carnitine <=> CoA + docosahexaenoylcarnitine  (mitochondria)
   Genes: CRAT or CPT2

85. solute carrier ((11Z,14Z,17Z)-eicosatrienoylcarnitine) (MAR02734)
   (11Z,14Z,17Z)-eicosatrienoylcarnitine [cytosol] + L-carnitine [mitochondria] <=> (11Z,14Z,17Z)-eicosatrienoylcarnitine [mitochondria] + L-carnitine [cytosol]
   Genes: SLC25A20 or SLC22A4
   Evidence: PMID 10215651, 15107849, 16729965

86. carnitine O-acetyltransferase ((11Z,14Z,17Z)-eicosatrienoyl-CoA) (MAR02735), EC 2.3.1.7
   (11Z,14Z,17Z)-eicosatrienoyl-CoA + L-carnitine <=> (11Z,14Z,17Z)-eicosatrienoylcarnitine + CoA  (mitochondria)
   Genes: CRAT or CPT2

87. solute carrier (13,16,19-docosatrienoylcarnitine) (MAR02737)
   13,16,19-docosatrienoylcarnitine [cytosol] + L-carnitine [mitochondria] <=> 13,16,19-docosatrienoylcarnitine [mitochondria] + L-carnitine [cytosol]
   Genes: SLC22A1 or SLC25A20 or SLC22A4

88. carnitine O-acetyltransferase (13,16,19-docosatrienoyl-CoA) (MAR02738), EC 2.3.1.7
   13,16,19-docosatrienoyl-CoA + L-carnitine <=> 13,16,19-docosatrienoylcarnitine + CoA  (mitochondria)
   Genes: CRAT or CPT2

89. solute carrier (10,13,16,19-docosatetraenoylcarnitine) (MAR02740)
   10,13,16,19-docosatetraenoylcarnitine [cytosol] + L-carnitine [mitochondria] <=> 10,13,16,19-docosatetraenoylcarnitine [mitochondria] + L-carnitine [cytosol]
   Genes: SLC22A1 or SLC25A20 or SLC22A4

90. carnitine O-acetyltransferase (10,13,16,19-docosatetraenoyl-CoA) (MAR02741), EC 2.3.1.7
   10,13,16,19-docosatetraenoyl-CoA + L-carnitine <=> 10,13,16,19-docosatetraenoylcarnitine + CoA  (mitochondria)
   Genes: CRAT or CPT2

91. solute carrier (L-carnitine) (MAR02744)
   L-carnitine [cytosol] + linoleic-carnitine [mitochondria] <=> L-carnitine [mitochondria] + linoleic-carnitine [cytosol]
   Genes: SLC22A9 or SLC22A1 or SLC25A20 or SLC22A4

92. solute carrier (gamma-linolenoylcarnitine) (MAR02748)
   gamma-linolenoylcarnitine [mitochondria] + L-carnitine [cytosol] <=> gamma-linolenoylcarnitine [cytosol] + L-carnitine [mitochondria]
   Genes: SLC25A20 or SLC22A4

93. carnitine O-acetyltransferase (gamma-linolenoylcarnitine) (MAR02750), EC 2.3.1.7
   CoA + gamma-linolenoylcarnitine <=> gamma-linolenoyl-CoA + L-carnitine  (mitochondria)
   Genes: CRAT or CPT2

94. solute carrier (eicosatrienoylcarnitine) (MAR02753)
   eicosatrienoylcarnitine [mitochondria] + L-carnitine [cytosol] <=> eicosatrienoylcarnitine [cytosol] + L-carnitine [mitochondria]
   Genes: SLC22A1 or SLC25A20 or SLC22A4

95. carnitine O-acetyltransferase (eicosatrienoylcarnitine) (MAR02754), EC 2.3.1.7
   CoA + eicosatrienoylcarnitine <=> dihomo-gamma-linolenoyl-CoA + L-carnitine  (mitochondria)
   Genes: CRAT or CPT2

96. solute carrier (arachidonyl-carnitine) (MAR02757)
   arachidonyl-carnitine [mitochondria] + L-carnitine [cytosol] <=> arachidonyl-carnitine [cytosol] + L-carnitine [mitochondria]
   Genes: SLC22A1 or SLC25A20 or SLC22A4

97. palmitoyl-CoA:L-carnitine O-palmitoyltransferase (MAR02758), EC 2.3.1.7
   arachidonyl-carnitine + CoA <=> arachidonoyl-CoA + L-carnitine  (mitochondria)
   Genes: CRAT or CPT2

98. solute carrier (L-carnitine) (MAR02760)
   L-carnitine [cytosol] + docosatetraenoylcarnitine [mitochondria] <=> L-carnitine [mitochondria] + docosatetraenoylcarnitine [cytosol]
   Genes: SLC25A20 or SLC22A4

99. carnitine O-acetyltransferase ((7Z,10Z,13Z,16Z)-docosatetraenoyl-CoA) (MAR02761), EC 2.3.1.7
   (7Z,10Z,13Z,16Z)-docosatetraenoyl-CoA + L-carnitine <=> CoA + docosatetraenoylcarnitine  (mitochondria)
   Genes: CRAT or CPT2

100. solute carrier ((4Z,7Z,10Z,13Z,16Z)-docosapentaenoylcarnitine) (MAR02764)
   (4Z,7Z,10Z,13Z,16Z)-docosapentaenoylcarnitine [cytosol] + L-carnitine [mitochondria] <=> (4Z,7Z,10Z,13Z,16Z)-docosapentaenoylcarnitine [mitochondria] + L-carnitine [cytosol]
   Genes: SLC22A1 or SLC25A20 or SLC22A4

101. carnitine O-acetyltransferase ((4Z,7Z,10Z,13Z,16Z)-docosapentaenoyl-CoA) (MAR02766), EC 2.3.1.7
   (4Z,7Z,10Z,13Z,16Z)-docosapentaenoyl-CoA + L-carnitine <=> (4Z,7Z,10Z,13Z,16Z)-docosapentaenoylcarnitine + CoA  (mitochondria)
   Genes: CRAT or CPT2

102. solute carrier (eicosadienoylcarnitine) (MAR02769)
   eicosadienoylcarnitine [mitochondria] + L-carnitine [cytosol] <=> eicosadienoylcarnitine [cytosol] + L-carnitine [mitochondria]
   Genes: SLC22A1 or SLC25A20 or SLC22A4

103. carnitine O-acetyltransferase ((11Z,14Z)-eicosadienoyl-CoA) (MAR02770), EC 2.3.1.7
   (11Z,14Z)-eicosadienoyl-CoA + L-carnitine <=> CoA + eicosadienoylcarnitine  (mitochondria)
   Genes: CRAT or CPT2

104. solute carrier ((13Z,16Z)-docosadienoylcarnitine) (MAR02772)
   (13Z,16Z)-docosadienoylcarnitine [cytosol] + L-carnitine [mitochondria] <=> (13Z,16Z)-docosadienoylcarnitine [mitochondria] + L-carnitine [cytosol]
   Genes: SLC22A9 or SLC22A1 or SLC25A20 or SLC22A4

105. carnitine O-acetyltransferase ((13Z,16Z)-docosadienoyl-CoA) (MAR02773), EC 2.3.1.7
   (13Z,16Z)-docosadienoyl-CoA + L-carnitine <=> (13Z,16Z)-docosadienoylcarnitine + CoA + H+  (mitochondria)
   Genes: CRAT or CPT2

106. solute carrier (10,13,16-docosatrienoylcarnitine) (MAR02775)
   10,13,16-docosatrienoylcarnitine [cytosol] + L-carnitine [mitochondria] <=> 10,13,16-docosatrienoylcarnitine [mitochondria] + L-carnitine [cytosol]
   Genes: SLC22A9 or SLC22A1 or SLC25A20 or SLC22A4

107. carnitine O-acetyltransferase (10,13,16-docosatrienoyl-CoA) (MAR02776), EC 2.3.1.7
   10,13,16-docosatrienoyl-CoA + L-carnitine <=> 10,13,16-docosatrienoylcarnitine + CoA  (mitochondria)
   Genes: CRAT or CPT2

108. 4,8-dimethylnonanoylcarnitine to 4,8-dimethylnonanoylcarnitine conversion (MAR03520)
   4,8-dimethylnonanoylcarnitine [cytosol] + L-carnitine [mitochondria] <=> 4,8-dimethylnonanoylcarnitine [mitochondria] + L-carnitine [cytosol]

109. 4(R),8-dimethyl-nonanoyl-CoA to 4,8-dimethylnonanoylcarnitine conversion (MAR03519)
   4(R),8-dimethyl-nonanoyl-CoA + L-carnitine <=> 4,8-dimethylnonanoylcarnitine + CoA  (mitochondria)

110. 2,6-dimethylheptanoyl-carnitine to 2,6-dimethylheptanoyl-carnitine conversion (MAR08418)
   2,6-dimethylheptanoyl-carnitine [cytosol] + L-carnitine [mitochondria] <=> 2,6-dimethylheptanoyl-carnitine [mitochondria] + L-carnitine [cytosol]

111. 2(S),6-dimethyl-heptanoyl-CoA to 2,6-dimethylheptanoyl-carnitine conversion (MAR08417)
   2(S),6-dimethyl-heptanoyl-CoA + L-carnitine <=> 2,6-dimethylheptanoyl-carnitine + CoA  (mitochondria)

112. carnitine O-acetyltransferase (linoleic-carnitine) (MAR02745), EC 2.3.1.7
   CoA + linoleic-carnitine => L-carnitine + linoleoyl-CoA  (mitochondria)
   Genes: CRAT or CPT2

Genes: SLC25A20, CRAT, CPT2, CROT, SLC22A1, SLC22A4, SLC22A9